Cysteine Metabolism in Geobacter sulfurreducens PCA
Subsystem of Geobacter sulfurreducens PCA (Dengtongchu/Genome-metabolic-model), a genome-scale metabolic model of Geobacter sulfurreducens PCA. It holds 14 reactions and 19 genes.
The model file names no subsystems; reactions are grouped by the subsystem or pathway that their identifiers have in BiGG, VMH, KEGG or MetaCyc, so a group may be only a fragment of its pathway.

1. 3-sulfino-alanine transaminase (irreversible), EC 2.6.1.1
   3-Sulfino-L-alanine + 2-Oxoglutarate + H+ <=> 3-Sulfinopyruvate + L-Glutamate  (cytosol)

2. Alanyl aminopeptidase (cys-gly), EC 3.4.11.1, 3.4.11.2, 3.4.11.23, 3.4.13.-, 3.4.13.18
   Cys Gly + H2O => L-Cysteine + Glycine  (cytosol)
   Genes: AAR33637_1 or AAR33665_1 or AAR35397_1 or AAR36180_1 or AAR36228_1

3. Cysteine desulfurase
   L-Cysteine <=> L-Alanine + Sulfur  (cytosol)
   Genes: AAR36180_1

4. Cysteine transaminase, EC 2.6.1.1, 2.6.1.3
   2-Oxoglutarate + L-Cysteine => L-Glutamate + Mercaptopyruvate  (cytosol)
   Genes: AAR34618_1

5. 3-mercaptopyruvate sulfurtransferase, EC 2.8.1.2
   Hydrogen cyanide + Mercaptopyruvate => H+ + Pyruvate + Thiocyanate  (cytosol)
   Genes: AAR35890_1

6. ASPA2
   3-Sulfino-L-alanine + 2-Oxoglutarate + H+ => 3-Sulfinopyruvate + L-Glutamate  (cytosol)
   Genes: AAR34618_1

7. Sulfate adenyltransferase, EC 2.7.7.4
   ATP + GTP + H2O + Sulfate => Adenosine 5'-phosphosulfate + GDP + Phosphate + Diphosphate  (cytosol)
   Genes: AAR35094_1 or (AAR35094_1 and AAR35095_1)

8. Adenylyl-sulfate kinase, EC 2.7.1.25
   Adenosine 5'-phosphosulfate + ATP => ADP + H+ + 3'-Phosphoadenylyl sulfate  (cytosol)
   Genes: AAR35094_1

9. Phosphoadenylyl-sulfate reductase (thioredoxin), EC 1.8.4.8
   3'-Phosphoadenylyl sulfate + Reduced thioredoxin => 2 H+ + Adenosine 3',5'-bisphosphate + Sulfite + Oxidized thioredoxin  (cytosol)
   Genes: AAR36671_1 or AAR36836_1

10. 3',5'-bisphosphate nucleotidase, EC 3.1.3.7, 3.1.3.97
   H2O + Adenosine 3',5'-bisphosphate => AMP + Phosphate  (cytosol)
   Genes: AAR34897_1

11. Sulfite reductase (NADPH2), EC 1.8.1.2
   5 H+ + 3 Nicotinamide adenine dinucleotide phosphate - reduced + Sulfite => 3 H2O + Hydrogen sulfide + 3 Nicotinamide adenine dinucleotide phosphate  (cytosol)
   Genes: AAR34727_1 and AAR36656_1

12. Cysteine synthase, EC 2.5.1.47, 2.5.1.65
   O-Acetyl-L-serine + Hydrogen sulfide => Acetate + L-Cysteine + H+  (cytosol)
   Genes: AAR33866_1 or AAR36549_1

13. Phosphoadenylyl-sulfate reductase (glutaredoxin), EC 1.8.4.8
   Glutaredoxin (reduced) + 3'-Phosphoadenylyl sulfate => Glutaredoxin (oxidized) + 2 H+ + Adenosine 3',5'-bisphosphate + Sulfite  (cytosol)
   Genes: AAR33897_2

14. Serine O-acetyltransferase, EC 2.3.1.30
   Acetyl-CoA + L-Serine <=> O-Acetyl-L-serine + Coenzyme A  (cytosol)
   Genes: AAR35336_1 or AAR35945_1